Pathway: Fatty acid degradation - Leptolyngbya sp. PCC 7376
KEGG pathway lep00071
Organism: Leptolyngbya sp. PCC 7376 (Prokaryotes > Bacteria > Cyanobacteriota > Picosynechococcus)
Projected from a reference pathway through KEGG orthologs, so not all of it need apply to this organism.
Class: Metabolism > Lipid metabolism

## beta-Oxidation (module M00087, partly present)
Step 1: Palmitoyl-CoA => trans-Hexadec-2-enoyl-CoA. Palmitoyl-CoA + FAD <=> trans-Hexadec-2-enoyl-CoA + FADH2 (R01279, EC 1.3.99.-). Catalysed by acyl-CoA dehydrogenase: Lepto7376_3475.
Step 2: trans-Hexadec-2-enoyl-CoA <=> (S)-3-Hydroxyhexadecanoyl-CoA. Reaction R04738. No gene is listed for this step.
Step 3: (S)-3-Hydroxyhexadecanoyl-CoA <=> 3-Oxopalmitoyl-CoA. (S)-3-Hydroxyhexadecanoyl-CoA + NAD+ <=> 3-Oxopalmitoyl-CoA + NADH + H+ (R04737, EC 1.1.1.35). Catalysed by 3-hydroxyacyl-CoA dehydrogenase: Lepto7376_3473.
Step 4: 3-Oxopalmitoyl-CoA <=> Tetradecanoyl-CoA + Acetyl-CoA. Tetradecanoyl-CoA + Acetyl-CoA <=> CoA + 3-Oxopalmitoyl-CoA (R03991, EC 2.3.1.16). Catalysed by acetyl-CoA acyltransferase: Lepto7376_3474.
Step 5: Tetradecanoyl-CoA => trans-Tetradec-2-enoyl-CoA. Tetradecanoyl-CoA + FAD <=> trans-Tetradec-2-enoyl-CoA + FADH2 (R03990, EC 1.3.99.-). Catalysed by acyl-CoA dehydrogenase: Lepto7376_3475.
Step 6: trans-Tetradec-2-enoyl-CoA <=> (S)-3-Hydroxytetradecanoyl-CoA. Reaction R04740. No gene is listed for this step.
Step 7: (S)-3-Hydroxytetradecanoyl-CoA <=> 3-Oxotetradecanoyl-CoA. (S)-3-Hydroxytetradecanoyl-CoA + NAD+ <=> 3-Oxotetradecanoyl-CoA + NADH (R04739, EC 1.1.1.35). Catalysed by 3-hydroxyacyl-CoA dehydrogenase: Lepto7376_3473.
Step 8: 3-Oxotetradecanoyl-CoA <=> Lauroyl-CoA + Acetyl-CoA. Lauroyl-CoA + Acetyl-CoA <=> CoA + 3-Oxotetradecanoyl-CoA (R03858, EC 2.3.1.16). Catalysed by acetyl-CoA acyltransferase: Lepto7376_3474.
Step 9: Lauroyl-CoA => 2-trans-Dodecenoyl-CoA. Lauroyl-CoA + FAD <=> 2-trans-Dodecenoyl-CoA + FADH2 (R03857, EC 1.3.99.-). Catalysed by acyl-CoA dehydrogenase: Lepto7376_3475.
Step 10: 2-trans-Dodecenoyl-CoA <=> (S)-3-Hydroxydodecanoyl-CoA. Reaction R04170. No gene is listed for this step.
Step 11: (S)-3-Hydroxydodecanoyl-CoA <=> 3-Oxododecanoyl-CoA. (S)-3-Hydroxydodecanoyl-CoA + NAD+ <=> 3-Oxododecanoyl-CoA + NADH + H+ (R04741, EC 1.1.1.35). Catalysed by 3-hydroxyacyl-CoA dehydrogenase: Lepto7376_3473.
Step 12: 3-Oxododecanoyl-CoA <=> Decanoyl-CoA + Acetyl-CoA. Decanoyl-CoA + Acetyl-CoA <=> CoA + 3-Oxododecanoyl-CoA (R04742, EC 2.3.1.16). Catalysed by acetyl-CoA acyltransferase: Lepto7376_3474.
Step 13: Decanoyl-CoA => trans-Dec-2-enoyl-CoA. Decanoyl-CoA + FAD <=> trans-Dec-2-enoyl-CoA + FADH2 (R04754, EC 1.3.99.-). Catalysed by acyl-CoA dehydrogenase: Lepto7376_3475.
Step 14: trans-Dec-2-enoyl-CoA <=> (S)-Hydroxydecanoyl-CoA. Reaction R04744. No gene is listed for this step.
Step 15: (S)-Hydroxydecanoyl-CoA <=> 3-Oxodecanoyl-CoA. (S)-Hydroxydecanoyl-CoA + NAD+ <=> 3-Oxodecanoyl-CoA + NADH + H+ (R04743, EC 1.1.1.35). Catalysed by 3-hydroxyacyl-CoA dehydrogenase: Lepto7376_3473.
Step 16: 3-Oxodecanoyl-CoA <=> Octanoyl-CoA + Acetyl-CoA. Octanoyl-CoA + Acetyl-CoA <=> CoA + 3-Oxodecanoyl-CoA (R03778, EC 2.3.1.16). Catalysed by acetyl-CoA acyltransferase: Lepto7376_3474.
Step 17: Octanoyl-CoA => trans-Oct-2-enoyl-CoA. Octanoyl-CoA + FAD <=> trans-Oct-2-enoyl-CoA + FADH2 (R03777, EC 1.3.99.-). Catalysed by acyl-CoA dehydrogenase: Lepto7376_3475.
Step 18: trans-Oct-2-enoyl-CoA <=> (S)-3-Hydroxyoctanoyl-CoA. Reaction R04746. No gene is listed for this step.
Step 19: (S)-3-Hydroxyoctanoyl-CoA <=> 3-Oxooctanoyl-CoA. (S)-3-Hydroxyoctanoyl-CoA + NAD+ <=> 3-Oxooctanoyl-CoA + NADH + H+ (R04745, EC 1.1.1.35). Catalysed by 3-hydroxyacyl-CoA dehydrogenase: Lepto7376_3473.
Step 20: 3-Oxooctanoyl-CoA <=> Hexanoyl-CoA + Acetyl-CoA. Hexanoyl-CoA + Acetyl-CoA <=> CoA + 3-Oxooctanoyl-CoA (R04747, EC 2.3.1.16). Catalysed by acetyl-CoA acyltransferase: Lepto7376_3474.
Step 21: Hexanoyl-CoA => trans-Hex-2-enoyl-CoA. Hexanoyl-CoA + FAD <=> trans-Hex-2-enoyl-CoA + FADH2 (R04751, EC 1.3.99.-). Catalysed by acyl-CoA dehydrogenase: Lepto7376_3475.
Step 22: trans-Hex-2-enoyl-CoA <=> (S)-Hydroxyhexanoyl-CoA. Reaction R04749. No gene is listed for this step.
Step 23: (S)-Hydroxyhexanoyl-CoA <=> 3-Oxohexanoyl-CoA. (S)-Hydroxyhexanoyl-CoA + NAD+ <=> 3-Oxohexanoyl-CoA + NADH + H+ (R04748, EC 1.1.1.35). Catalysed by 3-hydroxyacyl-CoA dehydrogenase: Lepto7376_3473.
Step 24: 3-Oxohexanoyl-CoA <=> Butanoyl-CoA + Acetyl-CoA. Acetyl-CoA + Butanoyl-CoA <=> CoA + 3-Oxohexanoyl-CoA (R01177, EC 2.3.1.16). Catalysed by acetyl-CoA acyltransferase: Lepto7376_3474.
Step 25: Butanoyl-CoA => Crotonoyl-CoA. Butanoyl-CoA + FAD <=> FADH2 + Crotonoyl-CoA (R01175, EC 1.3.99.-). Catalysed by acyl-CoA dehydrogenase: Lepto7376_3475.
Step 26: Crotonoyl-CoA <=> (S)-3-Hydroxybutanoyl-CoA. Reaction R03026. No gene is listed for this step.
Step 27: (S)-3-Hydroxybutanoyl-CoA <=> Acetoacetyl-CoA. (S)-3-Hydroxybutanoyl-CoA + NAD+ <=> Acetoacetyl-CoA + NADH + H+ (R01975, EC 1.1.1.35). Catalysed by 3-hydroxyacyl-CoA dehydrogenase: Lepto7376_3473.
Step 28: Acetoacetyl-CoA <=> Acetyl-CoA. 2 Acetyl-CoA <=> CoA + Acetoacetyl-CoA (R00238, EC 2.3.1.16). Catalysed by acetyl-CoA acyltransferase: Lepto7376_3474.

## Further reactions
* Hexadecanoic acid <=> Palmitoyl-CoA. ATP + Hexadecanoic acid + CoA <=> AMP + Palmitoyl-CoA + Diphosphate (R01280, EC 6.2.1.3). Catalysed by long-chain-fatty-acid---CoA ligase: Lepto7376_3472.
* Primary alcohol <=> Aldehyde. Primary alcohol + NAD+ <=> Aldehyde + NADH + H+ (R00623, EC 1.1.1.1). Catalysed by S-(hydroxymethyl)glutathione dehydrogenase / alcohol dehydrogenase: Lepto7376_1904; acetaldehyde dehydrogenase / alcohol dehydrogenase: Lepto7376_0366.

## Modules complete in this genome
* beta-Oxidation, acyl-CoA synthesis (M00086)
